# Cardiolipin Biosynthesis CL(22:6(4Z,7Z,10Z,13Z,16Z,19Z)/16:1(9Z)/20:2(11Z,14Z)/18:1(9Z)) (SMP0237209)

Organism: Homo sapiens
Category: Metabolite Pathway / Metabolic

## Description
Cardiolipin (CL) is an important component of the inner mitochondrial membrane where it constitutes about 20% of the total lipid composition. It is essential for the optimal function of numerous enzymes that are involved in mitochondrial energy metabolism (Wikipedia). Cardiolipin biosynthesis occurs mainly in the mitochondria, but there also exists an alternative synthesis route for CDP-diacylglycerol that takes place in the endoplasmic reticulum. This second route may supplement this pathway. All membrane-localized enzymes are coloured dark green in the image. First, dihydroxyacetone phosphate (or glycerone phosphate) from glycolysis is used by the cytosolic enzyme glycerol-3-phosphate dehydrogenase [NAD(+)] to synthesize sn-glycerol 3-phosphate. Second, the mitochondrial outer membrane enzyme glycerol-3-phosphate acyltransferase esterifies an acyl-group to the sn-1 position of sn-glycerol 3-phosphate to form 1-acyl-sn-glycerol 3-phosphate (lysophosphatidic acid or LPA). Third, the enzyme 1-acyl-sn-glycerol-3-phosphate acyltransferase converts LPA into phosphatidic acid (PA or 1,2-diacyl-sn-glycerol 3-phosphate) by esterifying an acyl-group to the sn-2 position of the glycerol backbone. PA is then transferred to the inner mitochondrial membrane to continue cardiolipin synthesis. Fourth, magnesium-dependent phosphatidate cytidylyltransferase catalyzes the conversion of PA into CDP-diacylglycerol. Fifth, CDP-diacylglycerol--glycerol-3-phosphate 3-phosphatidyltransferase synthesizes phosphatidylglycerophosphate (PGP). Sixth, phosphatidylglycerophosphatase and protein-tyrosine phosphatase dephosphorylates PGP to form phosphatidylglycerol (PG). Last, cardiolipin synthase catalyzes the synthesis of cardiolipin by transferring a phosphatidyl group from a second CDP-diacylglycerol to PG. It requires a divalent metal cation cofactor.

## Reactions among these elements
1. Dihydroxyacetone phosphate + NADH => Glycerol 3-phosphate + NAD; enzyme: Glycerol-3-phosphate dehydrogenase [NAD(+)], cytoplasmic (GPD1)
2. Docosahexaenoyl-CoA + Glycerol 3-phosphate => Coenzyme A + LysoPA(22:6(4Z,7Z,10Z,13Z,16Z,19Z)/0:0); enzyme: Glycerol-3-phosphate acyltransferase (GPAM)
3. LysoPA(22:6(4Z,7Z,10Z,13Z,16Z,19Z)/0:0) + Palmitoleyl-CoA => PA(22:6(4Z,7Z,10Z,13Z,16Z,19Z)/16:1(9Z)) + Coenzyme A; enzyme: 1-Acyl-sn-glycerol-3-phosphate acyltransferase epsilon (AGPAT5)
4. Cytidine triphosphate + PA(22:6(4Z,7Z,10Z,13Z,16Z,19Z)/16:1(9Z)) => Pyrophosphate + CDP-DG(22:6(4Z,7Z,10Z,13Z,16Z,19Z)/16:1(9Z)); enzyme: Phosphatidate cytidylyltransferase 2 (CDS2)
5. CDP-DG(22:6(4Z,7Z,10Z,13Z,16Z,19Z)/16:1(9Z)) + Glycerol 3-phosphate => PGP(22:6(4Z,7Z,10Z,13Z,16Z,19Z)/16:1(9Z)) + Cytidine monophosphate; enzyme: CDP-diacylglycerol--glycerol-3-phosphate 3-phosphatidyltransferase, mitochondrial (PGS1)

## Proteins
Glycerol-3-phosphate dehydrogenase [NAD(+)], cytoplasmic (GPD1, P21695); 1-Acyl-sn-glycerol-3-phosphate acyltransferase epsilon (AGPAT5, Q9NUQ2); Phosphatidate cytidylyltransferase 2 (CDS2, O95674); CDP-diacylglycerol--glycerol-3-phosphate 3-phosphatidyltransferase, mitochondrial (PGS1, Q32NB8); Phosphatidylglycerophosphatase and protein-tyrosine phosphatase 1 (PTPMT1, Q8WUK0); Cardiolipin synthase (CRLS1, Q9UJA2); Glycerol-3-phosphate acyltransferase

## Genes in the diagram
GPAM

## Metabolites
CDP-DG(22:6(4Z,7Z,10Z,13Z,16Z,19Z)/16:1(9Z)); Coenzyme A; Cytidine monophosphate; Cytidine triphosphate; Dihydroxyacetone phosphate; Docosahexaenoyl-CoA; Glycerol 3-phosphate; Hydrogen Ion; LysoPA(22:6(4Z,7Z,10Z,13Z,16Z,19Z)/0:0); NAD; NADH; PA(22:6(4Z,7Z,10Z,13Z,16Z,19Z)/16:1(9Z)); Palmitoleyl-CoA; PG(16:0/16:0); PGP(22:6(4Z,7Z,10Z,13Z,16Z,19Z)/16:1(9Z)); Phosphate; Pyrophosphate; Water

## References
PMID 16678169, PMID 21173190, PMID 22409430, PMID 18238778, PMID 24549054, PMID 7772607, PMID 14702039, PMID 17974005